AGORA2 Salmonella enterica subsp salamae str 3588 07: Fatty acid oxidation
Organism: Salmonella enterica subsp salamae str 3588 07
21 reactions and 22 genes.

1. acetyl-CoA C-acyltransferase (butanoyl-CoA) (r), EC 2.3.1.16
   Acetyl-CoA + Butanoyl-CoA ⇌ 3-Oxohexanoyl-CoA + CoA  (cytosol)
   Genes: (SASAL_RS18820 or SASAL_RS10985 or WP_000438768.1 or WP_001248112.1) or (SASAL_RS18820 or WP_000665987.1 or SASAL_RS16295 or SASAL_RS10985)

2. acetyl-CoA C-acyltransferase (hexanoyl-CoA) (r), EC 2.3.1.16
   Acetyl-CoA + Hexanoyl-CoA (n-C6:0CoA) ⇌ 3-Oxooctanoyl-CoA + CoA  (cytosol)
   Genes: SASAL_RS18820 or SASAL_RS10985 or WP_000438768.1 or WP_001248112.1

3. acetyl-CoA C-acyltransferase (octanoyl-CoA) (r), EC 2.3.1.16
   Acetyl-CoA + Octanoyl-CoA (n-C8:0CoA) ⇌ 3-Oxodecanoyl-CoA + CoA  (cytosol)
   Genes: SASAL_RS18820 or WP_001248112.1 or WP_000438768.1 or SASAL_RS10985

4. acetyl-CoA C-acyltransferase (decanoyl-CoA) (r), EC 2.3.1.16
   Acetyl-CoA + Decanoyl-CoA (n-C10:0CoA) ⇌ 3-Oxododecanoyl-CoA + CoA  (cytosol)
   Genes: SASAL_RS10985 or WP_001248112.1 or WP_000438768.1 or SASAL_RS18820

5. acetyl-CoA C-acyltransferase (dodecanoyl-CoA) (r), EC 2.3.1.16
   Acetyl-CoA + Dodecanoyl-CoA (n-C12:0CoA) ⇌ 3-Oxotetradecanoyl-CoA + CoA  (cytosol)
   Genes: SASAL_RS18820 or WP_001248112.1 or WP_000438768.1 or SASAL_RS10985

6. acetyl-CoA C-acyltransferase (tetradecanoyl-CoA) (r), EC 2.3.1.16
   Acetyl-CoA + Tetradecanoyl-CoA (n-C14:0CoA) ⇌ 3-oxopalmitoyl-CoA(4-) + CoA  (cytosol)
   Genes: SASAL_RS18820 or SASAL_RS10985 or WP_000438768.1 or WP_001248112.1

7. O-Acylcarnitine acylhydrolase
   H2O + O-Acylcarnitine ⇌ R total + L-Carnitine + H+  (cytosol)
   Genes: SASAL_RS03470 or WP_000815458.1

8. crotonobetainyl-CoA: carnitine CoA transferase, EC 2.8.3.21
   L-Carnitine + crotonobetainyl-CoA ⇌ L-Carnitinyl-CoA + crotonobetaine  (cytosol)
   Genes: SASAL_RS07390

9. Butyrobetainyl-CoA conversion to crotonobetainyl-CoA
   gamma-butyrobetainyl-CoA + NAD+ ⇌ crotonobetainyl-CoA + H+ + NADH  (cytosol)

10. Acylcoa Hydrolase, Cis, Cis-11, 14-Eicosadienoyl Coenzyme A
   cis,cis-11,14-eicosadienoyl-CoA + H2O → CoA + Cis,Cis-11,14-Eicosadienoic Acid + H+  (cytosol)
   Genes: SASAL_RS19710 or WP_000425489.1

11. (13Z,16Z)-Docosadi-13,16-enoyl-CoA hydrolase
   (13Z,16Z)-Docosadi-13,16-enoyl-CoA + H2O ⇌ CoA + 13,16-Docosadienoic acid + 2 H+  (cytosol)
   Genes: SASAL_RS19710 or WP_000425489.1

12. fatty-acyl-ACP hydrolase, EC 3.1.2.21
   H2O + Octanoyl-ACP (n-C8:0ACP) → acyl carrier protein + H+ + octanoate (n-C8:0)  (cytosol)
   Genes: SASAL_RS19710 or WP_000425489.1

13. Acetyl Coenzyme A Acp Transacylase, EC 2.3.1.38
   acyl carrier protein + Acetyl-CoA ⇌ Acetyl-ACP + CoA  (cytosol)
   Genes: SASAL_RS01430 and SASAL_RS01410

14. fatty-acyl-ACP hydrolase
   Decanoyl-ACP (n-C10:0ACP) + H2O ⇌ acyl carrier protein + caprate + H+  (cytosol)
   Genes: SASAL_RS19710 or WP_000425489.1

15. Malonyl Coenzyme A-Acp Transacylase, EC 2.3.1.85
   acyl carrier protein + Malonyl-CoA ⇌ CoA + Malonyl-[acyl-carrier protein]  (cytosol)
   Genes: SASAL_RS01425 or WP_000191348.1 or SASAL_RS13485

16. (3S)-3-Hydroxyacyl-CoA:NAD+ oxidoreductase
   (S)-3-Hydroxyacyl-CoA + NAD+ ⇌ 3-Oxoacyl-CoA + H+ + NADH  (cytosol)
   Genes: SASAL_RS10980 or SASAL_RS18825

17. Palmitoyl Coenzyme A Hydrolase, EC 3.1.2.2
   clupanodonyl CoA + H2O → clupanodonic acid + CoA + H+  (cytosol)
   Genes: SASAL_RS19710 or WP_000425489.1

18. Palmitoyl Coenzyme A Hydrolase, EC 3.1.2.2
   11Z,14Z,17Z-Eicosatrienoyl Coenzyme A + H2O → 11,14,17-Eicosatrienoic acid + CoA + H+  (cytosol)
   Genes: WP_000425489.1 or SASAL_RS19710

19. Palmitoyl Coenzyme A Hydrolase, EC 3.1.2.2
   adrenyl coenzyme A + H2O → adrenic acid + CoA + H+  (cytosol)
   Genes: SASAL_RS19710 or WP_000425489.1

20. Palmitoyl-CoA:retinol O-acyltransferase
   O2 + Palmitoyl-CoA (n-C16:0CoA) + All-trans-Retinol → Retinyl Palmitate + CoA + H2O  (cytosol)
   Genes: WP_000582918.1 or WP_000086695.1 or SASAL_RS19085

21. (5-Glutamyl)-Peptide:Amino-Acid 5-Glutamyltransferase Arachidonic Acid Metabolism, EC 3.4.19.14
   H2O + leukotriene C4(2-) ⇌ L-glutamate + Leukotriene D4  (cytosol)
   Genes: WP_001113062.1

Genes: SASAL_RS18820, SASAL_RS10985, WP_000438768.1, WP_001248112.1, WP_000665987.1, SASAL_RS16295, SASAL_RS03470, WP_000815458.1, SASAL_RS01430, SASAL_RS01410, SASAL_RS19710, WP_000425489.1, SASAL_RS07390, SASAL_RS10980, SASAL_RS18825, SASAL_RS01425, WP_000191348.1, SASAL_RS13485, WP_000582918.1, WP_000086695.1, SASAL_RS19085, WP_001113062.1